Methane metabolism in Thomasclavelia spiroformis DSM 1552
Subsystem of . (ModelSEED/MicrobiomeNotebooks), a genome-scale metabolic model of Thomasclavelia spiroformis DSM 1552. It holds 9 reactions and 5 genes.
The model file names no subsystems; reactions are grouped by the subsystem or pathway that their identifiers have in BiGG, VMH, KEGG or MetaCyc, so a group may be only a fragment of its pathway.

1. ATP:D-fructose-6-phosphate 1-phosphotransferase (rxn00545_c0), EC 2.7.1.11
   ATP + D-fructose-6-phosphate -> ADP + H+ + D-fructose-1,6-bisphosphate  (cytosol)
   Genes: IKAFOJ_02545 or IKAFOJ_02910 or IKAFOJ_06695 or IKAFOJ_11800

2. D-fructose-1,6-bisphosphate D-glyceraldehyde-3-phosphate-lyase (glycerone-phosphate-forming) (rxn00786_c0), EC 4.1.2.13
   D-fructose-1,6-bisphosphate <-> Glycerone-phosphate + Glyceraldehyde3-phosphate  (cytosol)
   Genes: IKAFOJ_00920

3. S-(hydroxymethyl)glutathione synthase (rxn04791_c0), EC 4.4.1.22
   GSH + Formaldehyde <-> S-(Hydroxymethyl)glutathione  (cytosol)

4. 7-mercaptoheptanoylthreonine synthase (rxn10425_c0)
   ATP + L-Threonine + 7-mercaptoheptanoic acid -> ADP + Phosphate + H+ + 7-mercaptoheptanoylthreonine  (cytosol)

5. coenzyme b synthatse (rxn10475_c0), EC 2.7.1.-
   7-mercaptoheptanoylthreonine + ATP -> ADP + HTP  (cytosol)

6. (2S)-lactyl-2-diphospho-5'-guanosine:7,8-didemethyl-8-hydroxy-5-deazariboflavin lactylphosphotransferase (rxn16235_c0), EC 2.7.8.28
   7,8-didemethyl-8-hydroxy-5-deazariboflavin + lactyl-(2)-diphospho-(5')-guanosine -> H+ + GMP + 10-[(2S,3S,4R)-5-{[(1S)-1-carboxylatoethyl phosphonato]oxy}-2,3,4-trihydroxypentyl]-8-hydroxy- 2,4-dioxo-2H,3H,4H,10H-pyrimido[4,5-b]quinolin-3-ide  (cytosol)

7. L-glutamate:coenzyme F420-0 ligase (GDP-forming) (rxn16236_c0), EC 6.3.2.31
   10-[(2S,3S,4R)-5-{[(1S)-1-carboxylatoethyl phosphonato]oxy}-2,3,4-trihydroxypentyl]-8-hydroxy- 2,4-dioxo-2H,3H,4H,10H-pyrimido[4,5-b]quinolin-3-ide + L-Glutamate + GTP -> Coenzyme F420-1 + Phosphate + GDP + H+  (cytosol)

8. L-glutamate:coenzyme F420-1 ligase (GDP-forming) (rxn16237_c0), EC 6.3.2.34
   L-Glutamate + GTP + Coenzyme F420-1 -> Phosphate + GDP + H+ + Coenzyme F420  (cytosol)

9. L-glutamate:coenzyme gamma-F420-2 (ADP-forming) (rxn16238_c0), EC 6.3.2.32
   Coenzyme F420 + ATP + L-Glutamate -> ADP + Phosphate + H+ + 5-O-({[(2S)-1-{[(1S)-1-carboxylato-4-{[(1S)-1-carboxylato-4-{[(1S)-1,3-dicarboxylatopropyl]amino}-4-oxobutyl]amino}-4-oxobutyl]amino}-1-oxopropan-2-yl]oxy}phosphinato)-1-deoxy-1-(8-hydroxy-2,4-dioxo-2H-pyrimido[4,5-b]quinolin-3-id-10(4H)-yl)-D-ribitol  (cytosol)

Genes: IKAFOJ_02545, IKAFOJ_02910, IKAFOJ_06695, IKAFOJ_11800, IKAFOJ_00920